Cardiolipin Biosynthesis CL(18:0/22:5(7Z,10Z,13Z,16Z,19Z)/22:6(4Z,7Z,10Z,13Z,16Z,19Z)/18:2(9Z,12Z)) (SMP0213618, PW215311)

Organism: Homo sapiens
Category: Metabolite Pathway / Metabolic

Description:
Cardiolipin (CL) is an important component of the inner mitochondrial membrane where it constitutes about 20% of the total lipid composition. It is essential for the optimal function of numerous enzymes that are involved in mitochondrial energy metabolism (Wikipedia). Cardiolipin biosynthesis occurs mainly in the mitochondria, but there also exists an alternative synthesis route for CDP-diacylglycerol that takes place in the endoplasmic reticulum. This second route may supplement this pathway. All membrane-localized enzymes are coloured dark green in the image. First, dihydroxyacetone phosphate (or glycerone phosphate) from glycolysis is used by the cytosolic enzyme glycerol-3-phosphate dehydrogenase [NAD(+)] to synthesize sn-glycerol 3-phosphate. Second, the mitochondrial outer membrane enzyme glycerol-3-phosphate acyltransferase esterifies an acyl-group to the sn-1 position of sn-glycerol 3-phosphate to form 1-acyl-sn-glycerol 3-phosphate (lysophosphatidic acid or LPA). Third, the enzyme 1-acyl-sn-glycerol-3-phosphate acyltransferase converts LPA into phosphatidic acid (PA or 1,2-diacyl-sn-glycerol 3-phosphate) by esterifying an acyl-group to the sn-2 position of the glycerol backbone. PA is then transferred to the inner mitochondrial membrane to continue cardiolipin synthesis. Fourth, magnesium-dependent phosphatidate cytidylyltransferase catalyzes the conversion of PA into CDP-diacylglycerol. Fifth, CDP-diacylglycerol--glycerol-3-phosphate 3-phosphatidyltransferase synthesizes phosphatidylglycerophosphate (PGP). Sixth, phosphatidylglycerophosphatase and protein-tyrosine phosphatase dephosphorylates PGP to form phosphatidylglycerol (PG). Last, cardiolipin synthase catalyzes the synthesis of cardiolipin by transferring a phosphatidyl group from a second CDP-diacylglycerol to PG. It requires a divalent metal cation cofactor.

Proteins:
Glycerol-3-phosphate dehydrogenase [NAD(+)], cytoplasmic (GPD1, P21695); 1-Acyl-sn-glycerol-3-phosphate acyltransferase epsilon (AGPAT5, Q9NUQ2); Phosphatidate cytidylyltransferase 2 (CDS2, O95674); CDP-diacylglycerol--glycerol-3-phosphate 3-phosphatidyltransferase, mitochondrial (PGS1, Q32NB8); Phosphatidylglycerophosphatase and protein-tyrosine phosphatase 1 (PTPMT1, Q8WUK0); Cardiolipin synthase (CRLS1, Q9UJA2); Glycerol-3-phosphate acyltransferase

Genes in the diagram:
GPAM

Metabolites:
CDP-DG(18:0/22:5(7Z,10Z,13Z,16Z,19Z)); CDP-DG(22:6(4Z,7Z,10Z,13Z,16Z,19Z)/18:2(9Z,12Z)); Clupanodonoyl-CoA; Coenzyme A; Cytidine monophosphate; Cytidine triphosphate; Dihydroxyacetone phosphate; Glycerol 3-phosphate; Heptadecanoyl-CoA; Hydrogen Ion; LysoPA(18:0/0:0); NAD; NADH; PA(18:0/22:5(7Z,10Z,13Z,16Z,19Z)); PG(16:0/16:0); PGP(18:0/22:5(7Z,10Z,13Z,16Z,19Z)); Phosphate; Pyrophosphate; Water

Reactions among these elements:
1. Dihydroxyacetone phosphate + NADH => Glycerol 3-phosphate + NAD; catalysed by Glycerol-3-phosphate dehydrogenase [NAD(+)], cytoplasmic (GPD1)
2. LysoPA(18:0/0:0) + Clupanodonoyl-CoA => PA(18:0/22:5(7Z,10Z,13Z,16Z,19Z)) + Coenzyme A; catalysed by 1-Acyl-sn-glycerol-3-phosphate acyltransferase epsilon (AGPAT5)
3. Cytidine triphosphate + PA(18:0/22:5(7Z,10Z,13Z,16Z,19Z)) => Pyrophosphate + CDP-DG(18:0/22:5(7Z,10Z,13Z,16Z,19Z)); catalysed by Phosphatidate cytidylyltransferase 2 (CDS2)
4. CDP-DG(18:0/22:5(7Z,10Z,13Z,16Z,19Z)) + Glycerol 3-phosphate => PGP(18:0/22:5(7Z,10Z,13Z,16Z,19Z)) + Cytidine monophosphate; catalysed by CDP-diacylglycerol--glycerol-3-phosphate 3-phosphatidyltransferase, mitochondrial (PGS1)

References:
PMID 16678169, PMID 21173190, PMID 22409430, PMID 16460752, PMID 24549054, PMID 7772607, PMID 14702039, PMID 17974005